Nucleotide sugar metabolism in Staphylococcus epidermidis VCU125
Subsystem of AGORA2 Staphylococcus epidermidis VCU125, a genome-scale metabolic model of Staphylococcus epidermidis VCU125, version 2.01. It holds 4 reactions and 7 genes.

1. CDP-3,6-dideoxy-D-glucose 2-epimerase
   CDP-3,6-dideoxy-D-glucose ⇌ CDP-3,6-dideoxy-D-mannose  (cytosol)
   Genes: wecB or SEVCU125_RS08075

2. ADP:glucose-1-phosphate adenylyltransferase
   ADP + D-Glucose 1-phosphate + H+ ⇌ ADP alpha-D-glucoside(2-) + phosphate  (cytosol)
   Genes: WP_002447030.1

3. ADP:D-ribose-5-phosphate adenylyltransferase
   ADP + H+ + alpha-D-Ribose 5-phosphate ⇌ ADPribose + phosphate  (cytosol)
   Genes: SEVCU125_RS07825 or tagD

4. ATP:D-ribose-5-phosphate 1-phosphotransferase
   ATP + alpha-D-Ribose 5-phosphate ⇌ ADP + H+ + D-Ribose 1,5-bisphosphate  (cytosol)
   Genes: WP_001829979.1 or SEVCU125_RS08115